One subsystem of Leifsonia xyli subsp. xyli str. CTCB07 (ModelSEED/ProjectNotebooks), a genome-scale metabolic model of Leifsonia xyli subsp. xyli str. CTCB07: 13 reactions and 12 genes.
The model file names no subsystems; reactions are grouped by the subsystem or pathway that their identifiers have in BiGG, VMH, KEGG or MetaCyc, so a group may be only a fragment of its pathway.

1. (S)-4-Amino-5-oxopentanoate 4,5-aminomutase, EC 5.4.3.8
   5-Aminolevulinate <-> L-Glutamate1-semialdehyde  (cytosol)
   Genes: peg_1224

2. L-glutamate-semialdehyde: NADP+, EC 1.2.1.70
   NADPH + H+ + L-Glutamyl-tRNA-Glu <-> L-Glutamate1-semialdehyde + NADP + tRNA-Glu  (cytosol)
   Genes: peg_1216

3. L-Glutamate:tRNA(Glu) ligase (AMP-forming), EC 6.1.1.17, 6.1.1.24
   L-Glutamate + H+ + tRNA-Glu + ATP -> PPi + AMP + L-Glutamyl-tRNA-Glu  (cytosol)
   Genes: peg_767

4. 5-Aminolevulinate hydro-lyase(adding 5-aminolevulinate and, EC 4.2.1.24
   2 5-Aminolevulinate -> Porphobilinogen + 2 H2O + H+  (cytosol)
   Genes: peg_1223

5. Porphobilinogen ammonia-lyase (polymerizing), EC 2.5.1.61, 4.3.1.8
   4 Porphobilinogen + H2O -> Hydroxymethylbilane + 4 NH3  (cytosol)
   Genes: peg_1221

6. Hydroxymethylbilane hydro-lyase(cyclizing), EC 4.2.1.75
   Hydroxymethylbilane <-> UroporphyrinogenIII + H2O  (cytosol)
   Genes: peg_1222

7. Uroporphyrinogen-III carboxy-lyase, EC 4.1.1.37
   UroporphyrinogenIII + 4 H+ <-> 4 CO2 + CoproporphyrinogenIII  (cytosol)
   Genes: peg_1217

8. Coproporphyrinogen:oxygen oxidoreductase(decarboxylating), EC 1.3.3.3
   2 H+ + O2 + CoproporphyrinogenIII <-> 2 CO2 + ProtoporphyrinogenIX + 2 H2O  (cytosol)
   Genes: GAP

9. Protoporphyrinogen-IX:oxygen oxidoreductase, EC 1.3.3.4
   2 ProtoporphyrinogenIX + 3 O2 <-> 6 H2O + 2 Protoporphyrin  (cytosol)
   Genes: peg_1218

10. Protoporphyrin ferro-lyase, EC 4.99.1.1
   Fe2+ + Protoporphyrin <-> 2 H+ + Heme  (cytosol)
   Genes: peg_1220

11. Heme O synthase, EC 2.5.1.-
   Farnesyldiphosphate + H2O + Heme <-> hemeO + PPi  (cytosol)
   Genes: peg_555

12. Fe(II):oxygen oxidoreductase, EC 1.16.3.1
   4 Fe2+ + 4 H+ + O2 <-> 4 fe3 + 2 H2O  (cytosol)
   Genes: peg_249

13. Uroporphyrinogen I carboxy-lyase, EC 4.1.1.37
   UroporphyrinogenI + 4 H+ <-> CoproporphyrinogenI + 4 CO2  (cytosol)
   Genes: peg_1217

Subsystem: Porphyrin and chlorophyll metabolism